Pseudomonas_E_yamanorum_MAG_01_testmultiplegenomes (TheMEMOLab/SalmonMicrobialGenomeAtlas_SMGA): Valine, leucine and isoleucine biosynthesis
Organism: an organism or community that the file does not name
6 reactions and 4 genes.
The model file names no subsystems; reactions are grouped by the subsystem or pathway that their identifiers have in BiGG, VMH, KEGG or MetaCyc, so a group may be only a fragment of its pathway.

1. L Valine pyruvate aminotransferase, EC 2.6.1.66
   Pyruvate + L-Valine ⇌ L-Alanine + 3-Methyl-2-oxobutanoate  (cytosol)
   Genes: Pseudomonas_E_yamanorum_MAG_01__testmultiplegenomes.RAST.CDS.2330

2. R01652
   H+ + 3-Carboxy-4-methyl-2-oxopentanoate → CO2 + 4-Methyl-2-oxopentanoate  (cytosol)
   Genes: unknown gene

3. L Isoleucine NAD plus oxidoreductasedeaminating, EC 1.4.1.9
   H2O + NAD+ + L-Isoleucine ⇌ H+ + Ammonium + NADH + (S)-3-Methyl-2-oxopentanoate  (cytosol)
   Genes: Pseudomonas_E_yamanorum_MAG_01__testmultiplegenomes.RAST.CDS.949

4. 2 Isopropylmalate hydro lyase, EC 4.2.1.33
   3-Carboxy-3-hydroxy-4-methylpentanoate ⇌ H2O + 2-Isopropylmaleate  (cytosol)
   Genes: Pseudomonas_E_yamanorum_MAG_01__testmultiplegenomes.RAST.CDS.3101 or Pseudomonas_E_yamanorum_MAG_01__testmultiplegenomes.RAST.CDS.3101

5. 3 Isopropylmalate hydro lyase, EC 4.2.1.33
   3-Carboxy-2-hydroxy-4-methylpentanoate ⇌ H2O + 2-Isopropylmaleate  (cytosol)
   Genes: Pseudomonas_E_yamanorum_MAG_01__testmultiplegenomes.RAST.CDS.3101 or Pseudomonas_E_yamanorum_MAG_01__testmultiplegenomes.RAST.CDS.3101

6. 2 3 Dihydroxy 3 methylpentanoate hydro lyase, EC 4.2.1.9
   (R)-2,3-Dihydroxy-3-methylpentanoate → H2O + (S)-3-Methyl-2-oxopentanoate  (cytosol)
   Genes: Pseudomonas_E_yamanorum_MAG_01__testmultiplegenomes.RAST.CDS.1641